Pentose Phosphate Pathway in an organism or community that the file does not name
Subsystem of ic_1306 (pascalaldo/bigg_models_data), a genome-scale metabolic model of an organism or community that the file does not name. It holds 12 reactions and 13 genes.

1. glucose 6-phosphate dehydrogenase (G6PDH2r), EC 1.1.1.363, 1.1.1.49
   D-Glucose 6-phosphate + Nicotinamide adenine dinucleotide phosphate <=> 6-phospho-D-glucono-1,5-lactone + H+ + Nicotinamide adenine dinucleotide phosphate - reduced  (cytosol)
   Genes: c2265

2. 6-phosphogluconolactonase (PGL), EC 3.1.1.31
   6-phospho-D-glucono-1,5-lactone + H2O => 6-Phospho-D-gluconate + H+  (cytosol)
   Genes: c0844

3. 6-phosphogluconate dehydratase (EDD), EC 4.2.1.12
   6-Phospho-D-gluconate => H2O + 2-Dehydro-3-deoxy-D-gluconate 6-phosphate  (cytosol)
   Genes: c2264

4. 2-dehydro-3-deoxy-phosphogluconate aldolase (EDA), EC 4.1.2.14, 4.1.2.55
   2-Dehydro-3-deoxy-D-gluconate 6-phosphate => Glyceraldehyde 3-phosphate + Pyruvate  (cytosol)
   Genes: c2263

5. transaldolase (TALA), EC 2.2.1.2
   Sedoheptulose 7-phosphate + Glyceraldehyde 3-phosphate <=> D-Fructose 6-phosphate + D-Erythrose 4-phosphate  (cytosol)
   Genes: c2989 or c0012

6. Sedoheptulose 1,7-bisphosphate D-glyceraldehyde-3-phosphate-lyase (FBA3), EC 4.1.2, 4.1.2.13
   Sedoheptulose 1,7-bisphosphate <=> Dihydroxyacetone phosphate + D-Erythrose 4-phosphate  (cytosol)
   Genes: c3503

7. transketolase (TKT2), EC 2.2.1.1
   D-Xylulose 5-phosphate + D-Erythrose 4-phosphate <=> Glyceraldehyde 3-phosphate + D-Fructose 6-phosphate  (cytosol)
   Genes: c2990

8. transketolase (TKT1), EC 2.2.1.1
   D-Xylulose 5-phosphate + alpha-D-Ribose 5-phosphate <=> Sedoheptulose 7-phosphate + Glyceraldehyde 3-phosphate  (cytosol)
   Genes: c2990

9. phosphofructokinase (s7p) (PFK_3), EC 2.7.1, 2.7.1.11
   Sedoheptulose 7-phosphate + ATP => ADP + H+ + Sedoheptulose 1,7-bisphosphate  (cytosol)
   Genes: c4867

10. phosphogluconate dehydrogenase (GND), EC 1.1.1.351, 1.1.1.44
   6-Phospho-D-gluconate + Nicotinamide adenine dinucleotide phosphate => CO2 + D-Ribulose 5-phosphate + Nicotinamide adenine dinucleotide phosphate - reduced  (cytosol)
   Genes: c2556

11. ribulose 5-phosphate 3-epimerase (RPE), EC 5.1.3.1
   D-Ribulose 5-phosphate <=> D-Xylulose 5-phosphate  (cytosol)
   Genes: c4156

12. ribose-5-phosphate isomerase (RPI), EC 5.3.1.6
   alpha-D-Ribose 5-phosphate <=> D-Ribulose 5-phosphate  (cytosol)
   Genes: c3495 or c5096